Phenylalanine metabolism in an organism or community that the file does not name
Subsystem of S5_minglc_871_04-11-2021 (andreas-wagner-uzh/community-assembly-2022), a genome-scale metabolic model of an organism or community that the file does not name. It holds 9 reactions.
The model file names no subsystems; reactions are grouped by the subsystem or pathway that their identifiers have in BiGG, VMH, KEGG or MetaCyc, so a group may be only a fragment of its pathway.

1. L-phenylalanine:NAD+ oxidoreductase (deaminating)
   H2O + NAD + L-Phenylalanine ⇌ NADH + NH3 + H+ + phpyr  (cytosol)

2. Phenyllactate:NAD+ oxidoreductase
   NAD + PLCT ⇌ NADH + H+ + phpyr  (cytosol)

3. L-Phenylalanine(L-histidine):pyruvate aminotransferase
   Pyruvate + L-Phenylalanine ⇌ L-Alanine + phpyr  (cytosol)

4. trans-Cinnamate,NADPH:oxygen oxidoreductase (2-hydroxylating)
   NADPH + O2 + H+ + cinnm → H2O + NADP + trans-2-Hydroxycinnamate  (cytosol)

5. 2-hydroxy-6-ketononotrienedioate hydrolase
   H2O + hkntd → fum + op4en  (cytosol)

6. 3-phenylpropanoate,NADH:oxygen oxidoreductase (2,3-hydroxylating)
   NADH + O2 + H+ + Phenylpropanoate → NAD + cis-3-(3-carboxyethyl)-3,5-cyclohexadiene-1,2-diol  (cytosol)

7. (3S)-3-hydroxyacyl-CoA hydro-lyase
   H2O + 23dhacoa → 3hadpcoa  (cytosol)

8. (S)-3-hydroxyacyl-CoA:NAD+ oxidoreductase
   NAD + 3hadpcoa → NADH + H+ + oxadpcoa  (cytosol)

9. L-Phenylalanine racemase (ATP-hydrolysing)
   H2O + ATP + L-Phenylalanine ⇌ PPi + AMP + D-Phenylalanine  (cytosol)